One subsystem of SRR9275485.asm1 (Gibbons-Lab/2021_microbiome_course_data), a genome-scale metabolic model of an organism or community that the file does not name: 28 reactions and 15 genes.
The model file names no subsystems; reactions are grouped by the subsystem or pathway that their identifiers have in BiGG, VMH, KEGG or MetaCyc, so a group may be only a fragment of its pathway.

- D-Alanyl-D-alanine + H2O -> 2 D-Alanine in the cytosol. D-alanine-D-alanine dipeptidase (EC 3.4.13.22), encoded by k141_114_87. Rhea 20661, 20662; KEGG R07651; MetaNetX MNXR95675.
- D-Alanyl-D-alanine + H2O -> 2 D-Alanine in the periplasm. D alanine D alanine dipeptidase (EC 3.4.13.22), no gene assigned. Rhea 20661, 20662; KEGG R07651; MetaNetX MNXR95675.
- L-alanine-L-glutamate + H2O -> L-Alanine + L-Glutamate in the cytosol. L-alanyl-gamma-L-glutamate peptidase (EC 3.4.13.18), encoded by k141_72_77 or k141_89_32. Rhea 29335, 29336; MetaNetX MNXR101011.
- H2O + Two disacharide linked murein units, tripeptide crosslinked tetrapeptide (A2pm->D-ala) (middle of chain) -> Two linked disacharide tetrapeptide and tripeptide murein units (uncrosslinked, middle of chain) in the periplasm. Murein D,D-endopeptidase (murein3px4p) (periplasm), encoded by k141_136_4 or k141_72_60. MetaNetX MNXR101435.
- Two linked disacharide tetrapeptide and tripeptide murein units (uncrosslinked, middle of chain) -> N-Acetyl-D-glucosamine(anhydrous)N-Acetylmuramyl-tripeptide + N-Acetyl-D-glucosamine(anhydrous)N-Acetylmuramyl-tetrapeptide in the periplasm. Murein lytic transglycosylase (murein4p3p) (periplasm), encoded by k141_14_45 or k141_72_63 or k141_89_17 or k141_9_65. MetaNetX MNXR143246.
- N-Acetyl-D-glucosamine(anhydrous)N-Acetylmuramyl-tripeptide [periplasm] + H+ [periplasm] -> N-Acetyl-D-glucosamine(anhydrous)N-Acetylmuramyl-tripeptide [cytosol] + H+ [cytosol]. GlcNAc-anhMurNAc tripeptide transport in via proton symport (periplasm), encoded by k141_169_11. MetaNetX MNXR95545.
- N-Acetyl-D-glucosamine(anhydrous)N-Acetylmuramyl-tripeptide + H2O -> L-alanine-D-glutamate-meso-2,6-diaminoheptanedioate + N-Acetyl-D-glucosamine(anhydrous)N-Acetylmuramic acid in the cytosol. N-Acetyl-D-glucosamine(anhydrous)N-Acetylmuramyl-tripeptide amidase, encoded by k141_118_61. MetaNetX MNXR95543.
- L-alanine-D-glutamate-meso-2,6-diaminoheptanedioate + ATP + UDP-N-acetylmuramate -> ADP + H+ + Phosphate + UDP-N-acetylmuramoyl-L-alanyl-D-gamma-glutamyl-meso-2,6-diaminopimelate in the cytosol. UDP-N-acetylmuramate:L-alanyl-gamma-D-glutamyl-meso-diaminopimelate ligase, encoded by k141_49_5. MetaNetX MNXR143440.
- N-Acetyl-D-glucosamine(anhydrous)N-Acetylmuramic acid + H2O -> N-Acetyl-D-glucosamine + 1,6-anhydrous-N-Acetylmuramate in the cytosol. N-Acetyl-D-glucosamine(anhydrous)N-Acetylmuramyl beta -1,4-N-acetylglucosaminidase, no gene assigned. MetaNetX MNXR95550.
- N-Acetyl-D-glucosamine + ATP -> N-Acetyl-D-glucosamine 6-phosphate + ADP + H+ in the cytosol. N-acetylglucosamine kinase (EC 2.7.1.59), no gene assigned. Rhea 17417, 17418; KEGG R01201; MetaNetX MNXR95249.
- 1,6-anhydrous-N-Acetylmuramate + ATP + H2O -> N-acetylmuramate 6-phosphate + ADP + H+ in the cytosol. 1,6-anhydrous-N-Acetylmuramate kinase, no gene assigned. MetaNetX MNXR95840.
- N-Acetyl-D-glucosamine(anhydrous)N-Acetylmuramyl-tripeptide + H2O -> N-Acetyl-D-glucosamine + 1,6-anhydrous-N-Acetylmuramyl-tripeptide in the cytosol. N-Acetyl-D-glucosamine(anhydrous)N-Acetylmuramyl-tripeptide beta -1,4-N-acetylglucosaminidase, no gene assigned. MetaNetX MNXR95544.
- 1,6-anhydrous-N-Acetylmuramyl-tripeptide + H2O -> L-alanine-D-glutamate-meso-2,6-diaminoheptanedioate + 1,6-anhydrous-N-Acetylmuramate in the cytosol. Anhydrous-N-Acetylmuramyl-tripeptide amidase, encoded by k141_118_61. MetaNetX MNXR95792.
- N-Acetyl-D-glucosamine(anhydrous)N-Acetylmuramyl-tetrapeptide + H2O -> L-alanine-D-glutamate-meso-2,6-diaminoheptanedioate-D-alanine + N-Acetyl-D-glucosamine(anhydrous)N-Acetylmuramic acid in the periplasm. N-Acetyl-D-glucosamine(anhydrous)N-Acetylmuramyl-tetrapeptide amidase (periplasm), encoded by k141_118_61. MetaNetX MNXR95546.
- L-alanine-D-glutamate-meso-2,6-diaminoheptanedioate-D-alanine + H2O -> L-alanine-D-glutamate-meso-2,6-diaminoheptanedioate + D-Alanine in the periplasm. Tetrapeptide L,D-carboxypeptidase (periplasm), encoded by k141_136_4. MetaNetX MNXR95049.
- N-Acetyl-D-glucosamine(anhydrous)N-Acetylmuramic acid [periplasm] + H+ [periplasm] -> N-Acetyl-D-glucosamine(anhydrous)N-Acetylmuramic acid [cytosol] + H+ [cytosol]. GlcNAc-anhMurNAc transport in via proton symport (periplasm), encoded by k141_169_11. MetaNetX MNXR95555.
- N-Acetyl-D-glucosamine(anhydrous)N-Acetylmuramyl-tetrapeptide + H2O -> D-Alanine + N-Acetyl-D-glucosamine(anhydrous)N-Acetylmuramyl-tripeptide in the periplasm. N-Acetyl-D-glucosamine(anhydrous)N-Acetylmuramyl-tetrapeptide L,D-carboxypeptidase (periplasmic), encoded by k141_136_4. MetaNetX MNXR95547.
- N-Acetyl-D-glucosamine(anhydrous)N-Acetylmuramyl-tetrapeptide [periplasm] + H+ [periplasm] -> N-Acetyl-D-glucosamine(anhydrous)N-Acetylmuramyl-tetrapeptide [cytosol] + H+ [cytosol]. GlcNAc-anhMurNAc tetrapeptide transport in via proton symport (periplasm), encoded by k141_169_11. MetaNetX MNXR95549.
- N-Acetyl-D-glucosamine(anhydrous)N-Acetylmuramyl-tetrapeptide + H2O -> L-alanine-D-glutamate-meso-2,6-diaminoheptanedioate-D-alanine + N-Acetyl-D-glucosamine(anhydrous)N-Acetylmuramic acid in the cytosol. N-Acetyl-D-glucosamine(anhydrous)N-Acetylmuramyl-tetrapeptide amidase, encoded by k141_118_61. MetaNetX MNXR95546.
- L-alanine-D-glutamate-meso-2,6-diaminoheptanedioate-D-alanine + ATP + UDP-N-acetylmuramate -> ADP + H+ + Phosphate + UDP-N-acetylmuramoyl-L-alanyl-D-gamma-glutamyl-meso-2,6-diaminopimelate-D-alanine in the cytosol. UDP-N-acetylmuramate:L-alanyl-gamma-D-glutamyl-meso-diaminopimelate-D-alanine ligase, encoded by k141_49_5. MetaNetX MNXR143441.
- H2O + UDP-N-acetylmuramoyl-L-alanyl-D-gamma-glutamyl-meso-2,6-diaminopimelate-D-alanine -> D-Alanine + UDP-N-acetylmuramoyl-L-alanyl-D-gamma-glutamyl-meso-2,6-diaminopimelate in the cytosol. UDP-N-acetylmuramoyl-L-alanyl-D-gamma-glutamyl-meso-2,6-diaminopimelate-D-alanine L,D-carboxypeptidase, no gene assigned. MetaNetX MNXR105116.
- H2O + Three disacharide linked murein units (tetrapeptide crosslinked tetrapeptide (A2pm->D-ala) & tetrapeptide corsslinked tetrapeptide (A2pm->D-ala)) (middle of chain) -> Three disacharide linked murein units (tetrapeptide crosslinked tetrapeptide (A2pm->D-ala), one uncrosslinked tetrapaptide) (middle of chain) in the periplasm. Murein D,D-endopeptidase (murein4px4px4p) (periplasm), encoded by k141_136_4 or k141_72_60. MetaNetX MNXR143211.
- Three disacharide linked murein units (tetrapeptide crosslinked tetrapeptide (A2pm->D-ala), one uncrosslinked tetrapaptide) (middle of chain) -> N-Acetyl-D-glucosamine(anhydrous)N-Acetylmuramyl-tetrapeptide + Two disacharide linked murein units, tetrapeptide corsslinked tetrapeptide (A2pm->D-ala) (middle of chain) in the periplasm. Murein lytic transglycosylase (murein4px4p4p) (periplasm), encoded by k141_14_45 or k141_72_63 or k141_89_17 or k141_9_65. MetaNetX MNXR143248.
- H2O + Two disacharide linked murein units, tetrapeptide corsslinked tetrapeptide (A2pm->D-ala) (middle of chain) -> Two linked disacharide tetrapeptide murein units (uncrosslinked, middle of chain) in the periplasm. Murein D,D-endopeptidase (murein4px4p) (periplasm), encoded by k141_136_4 or k141_72_60. MetaNetX MNXR143210.
- Two linked disacharide tetrapeptide murein units (uncrosslinked, middle of chain) -> 2 N-Acetyl-D-glucosamine(anhydrous)N-Acetylmuramyl-tetrapeptide in the periplasm. Murein lytic transglycosylase (murein4p4p) (periplasm), encoded by k141_14_45 or k141_72_63 or k141_89_17 or k141_9_65. MetaNetX MNXR143245.
- H2O + Two disacharide linked murein units, tripeptide crosslinked tripeptide (A2pm->A2pm) (middle of chain) -> Two linked disacharide tripeptide murein units (uncrosslinked, middle of chain) in the periplasm. Murein L,D-endopeptidase (murein3px3p) (periplasm), encoded by k141_152_8 or k141_50_86 or k141_72_60 or k141_95_15. MetaNetX MNXR143242.
- Two linked disacharide tripeptide murein units (uncrosslinked, middle of chain) -> 2 N-Acetyl-D-glucosamine(anhydrous)N-Acetylmuramyl-tripeptide in the periplasm. Murein lytic transglycosylase (murein3p3p) (periplasm), encoded by k141_14_45 or k141_72_63 or k141_89_17 or k141_9_65. MetaNetX MNXR143247.
- H2O + Two disacharide linked murein units, pentapeptide corsslinked tripeptide (A2pm->A2pm) (middle of chain) -> Two linked disacharide pentapeptide and tripeptide murein units (uncrosslinked, middle of chain) in the periplasm. Murein L,D-endopeptidase (murein5px3p) (periplasm), encoded by k141_152_8 or k141_50_86 or k141_72_60 or k141_95_15. MetaNetX MNXR143243.

Genes: k141_136_4, k141_118_61, k141_169_11, k141_114_87, k141_72_77, k141_89_32, k141_72_60, k141_152_8, k141_50_86, k141_95_15, k141_14_45, k141_72_63, k141_89_17, k141_9_65, k141_49_5

Subsystem: Murein Recycling